# Fructose and mannose metabolism - Cronobacter malonaticus CMCC45402
KEGG pathway csi00051
Organism: Cronobacter malonaticus CMCC45402 (Prokaryotes > Bacteria > Enterobacteria > Cronobacter)
Genes are placed on KEGG's reference pathway by orthology. The organism may not use every step.
Class: Metabolism > Carbohydrate metabolism

[GDP-Man biosynthesis, Fru-6P => GDP-Man (module M01000, complete in this genome)]
1) D-Fructose 6-phosphate <=> D-Mannose 6-phosphate. D-Mannose 6-phosphate <=> D-Fructose 6-phosphate (R00772, EC 5.3.1.8). Catalysed by mannose-6-phosphate isomerase: P262_02662, P262_03098.
2) D-Mannose 6-phosphate <=> D-Mannose 1-phosphate (R01818, EC 5.4.2.8). Catalysed by phosphomannomutase: P262_02059.
3) D-Mannose 1-phosphate => GDP-mannose. GTP + D-Mannose 1-phosphate <=> Diphosphate + GDP-mannose (R00885, EC 2.7.7.13). Catalysed by mannose-1-phosphate guanylyltransferase: P262_02057.

[GDP-L-Fuc biosynthesis, GDP-Man => GDP-L-Fuc (module M01016, complete in this genome)]
1) GDP-mannose => GDP-4-dehydro-6-deoxy-D-mannose. GDP-mannose <=> GDP-4-dehydro-6-deoxy-D-mannose + H2O (R00888, EC 4.2.1.47). Catalysed by GDPmannose 4,6-dehydratase: P262_02051.
2) GDP-4-dehydro-6-deoxy-D-mannose => GDP-L-fucose. GDP-L-fucose + NADP+ <=> GDP-4-dehydro-6-deoxy-D-mannose + NADPH + H+ (R05692, EC 1.1.1.271). Catalysed by GDP-L-fucose synthase: P262_02053.

[Further reactions]
D-Fructose => D-Fructose 6-phosphate. ATP + D-Fructose <=> ADP + D-Fructose 6-phosphate (R00760, EC 2.7.1.4). Catalysed by fructokinase: P262_05200, P262_04318.
D-Fructose 6-phosphate => D-Fructose 1,6-bisphosphate. ATP + D-Fructose 6-phosphate <=> ADP + D-Fructose 1,6-bisphosphate (R00756, EC 2.7.1.11). Catalysed by 6-phosphofructokinase 1: P262_05623; 6-phosphofructokinase 2: P262_03309.
D-Fructose 1,6-bisphosphate => D-Fructose 6-phosphate. D-Fructose 1,6-bisphosphate + H2O <=> D-Fructose 6-phosphate + Orthophosphate (R00762, EC 3.1.3.11). Catalysed by fructose-1,6-bisphosphatase II: P262_00132; fructose-1,6-bisphosphatase I: P262_00791.
D-Fructose 1,6-bisphosphate <=> D-Glyceraldehyde 3-phosphate. D-Fructose 1,6-bisphosphate <=> Glycerone phosphate + D-Glyceraldehyde 3-phosphate (R01068, EC 4.1.2.13). Catalysed by fructose-bisphosphate aldolase, class II: P262_01019; fructose-bisphosphate aldolase, class I: P262_02010.
D-Glyceraldehyde 3-phosphate <=> Glycerone phosphate (R01015, EC 5.3.1.1). Catalysed by triosephosphate isomerase (TIM): P262_00128.
D-Fructose 1-phosphate <=> Glycerone phosphate + D-Glyceraldehyde (R02568, EC 4.1.2.13). Catalysed by fructose-bisphosphate aldolase, class II: P262_01019; fructose-bisphosphate aldolase, class I: P262_02010.
D-Glyceraldehyde => D-Glyceraldehyde 3-phosphate. ATP + D-Glyceraldehyde <=> ADP + D-Glyceraldehyde 3-phosphate (R01059, EC 2.7.1.28). Catalysed by triose/dihydroxyacetone kinase / FAD-AMP lyase (cyclizing): P262_05069.
D-Fructose 1-phosphate => D-Fructose 1,6-bisphosphate. ATP + D-Fructose 1-phosphate <=> ADP + D-Fructose 1,6-bisphosphate (R13203, EC 2.7.1.56). Catalysed by 1-phosphofructokinase: P262_01926.
D-Fructose => D-Fructose 1-phosphate. Protein N(pi)-phospho-L-histidine + D-Fructose <=> Protein histidine + D-Fructose 1-phosphate (R03232, EC 2.7.1.202). Catalysed by fructose PTS system EIIBC or EIIC component: P262_01927.
D-Mannose => D-Mannose 6-phosphate. Protein N(pi)-phospho-L-histidine + D-Mannose <=> Protein histidine + D-Mannose 6-phosphate (R02630, EC 2.7.1.191). Catalysed by mannose PTS system EIIAB component: P262_02380; mannose PTS system EIIC component: P262_02378; mannose PTS system EIID component: P262_02377.
2-(alpha-D-Mannosyl)-3-phosphoglycerate => 2-O-(alpha-D-Mannosyl)-D-glycerate. 2-(alpha-D-Mannosyl)-3-phosphoglycerate + H2O <=> 2-O-(alpha-D-Mannosyl)-D-glycerate + Orthophosphate (R05790, EC 3.1.3.70). Catalysed by mannosyl-3-phosphoglycerate phosphatase: P262_02152.
L-Rhamnose <=> L-Rhamnulose (R02437, EC 5.3.1.14). Catalysed by L-rhamnose isomerase: P262_00172.
L-Rhamnulose => L-Rhamnulose 1-phosphate. ATP + L-Rhamnulose <=> ADP + L-Rhamnulose 1-phosphate (R03014, EC 2.7.1.5). Catalysed by rhamnulokinase: P262_00174.
L-Rhamnulose 1-phosphate => (S)-Lactaldehyde + Glycerone phosphate. L-Rhamnulose 1-phosphate <=> Glycerone phosphate + (S)-Lactaldehyde (R02263, EC 4.1.2.19). Catalysed by rhamnulose-1-phosphate aldolase: P262_00170.
alpha-D-Glucose <=> D-Fructose (R00878, EC 5.3.1.5). Catalysed by xylose isomerase: P262_05567.
D-Mannitol 1-phosphate <=> D-Fructose 6-phosphate. D-Mannitol 1-phosphate + NAD+ <=> D-Fructose 6-phosphate + NADH + H+ (R00758, EC 1.1.1.17). Catalysed by mannitol-1-phosphate 5-dehydrogenase: P262_00135.
D-Mannitol 1-phosphate <=> Mannitol. D-Mannitol 1-phosphate + H2O <=> Mannitol + Orthophosphate (R02167, EC 3.1.3.22). Catalysed by mannitol-1-/sugar-/sorbitol-6-phosphatase: P262_01813; mannitol-1-/sugar-/sorbitol-6-/2-deoxyglucose-6-phosphatase: P262_03314.
Mannitol => D-Mannitol 1-phosphate. Protein N(pi)-phospho-L-histidine + Mannitol <=> Protein histidine + D-Mannitol 1-phosphate (R02704, EC 2.7.1.197). Catalysed by mannitol PTS system EIICBA or EIICB component: P262_00138.

[Modules complete in this genome]
GDP-L-Fuc biosynthesis, GDP-Man => GDP-L-Fuc (M01016)
GDP-Man biosynthesis, Fru-6P => GDP-Man (M01000)
